De Novo Triacylglycerol Biosynthesis TG(a-25:0/a-13:0/i-22:0) (SMP0110813, PW111856)

Organism: Bos taurus
Category: Metabolic
Propagated by homology from PW040043

Summary
A triglyceride (TG, triacylglycerol, TAG, or triacylglyceride) is an ester derived from glycerol and three fatty acids. Triglycerides are the main constituents of body fat in humans and other animals, as well as vegetable fat. They are also present in the blood to enable the bidirectional transference of adipose fat and blood glucose from the liver, and are a major component of human skin oils (Wikipedia). De novo biosynthesis of triglycerides is also known as the phosphatidic acid pathway, and it is mainly associated with the liver and adipose tissue. All membrane-localized enzymes are coloured dark green in the image. First, dihydroxyacetone phosphate (or glycerone phosphate) from glycolysis is used by the cytosolic enzyme glycerol-3-phosphate dehydrogenase [NAD(+)] to synthesize sn-glycerol 3-phosphate. Second, the mitochondrial outer membrane enzyme glycerol-3-phosphate acyltransferase esterifies an acyl-group to the sn-1 position of sn-glycerol 3-phosphate to form 1-acyl-sn-glycerol 3-phosphate (lysophosphatidic acid or LPA). The next three steps are localized to the endoplasmic reticulum membrane. The enzyme 1-acyl-sn-glycerol-3-phosphate acyltransferase converts LPA into phosphatidic acid (1,2-diacyl-sn-glycerol 3-phosphate) by esterifying an acyl-group to the sn-2 position of the glycerol backbone. Next, magnesium-dependent phosphatidate phosphatase catalyzes the conversion of phosphatidic acid into diacylglycerol. Last, the enzyme diacylglycerol O-acyltransferase synthesizes triacylglycerol from diacylglycerol and a fatty acyl-CoA.

Reactions
1. NADH + Dihydroxyacetone phosphate + Hydrogen Ion => NAD + Glycerol 3-phosphate; catalysed by Glycerol-3-phosphate dehydrogenase [NAD(+)], cytoplasmic (GPD1)
2. Anteisopentacosanoyl-CoA + Glycerol 3-phosphate => Coenzyme A + LPA(a-25:0/0:0); catalysed by Dihydroxyacetone phosphate acyltransferase (GNPAT)
3. Transport: LPA(a-25:0/0:0) [Mitochondrial Outer Membrane] => LPA(a-25:0/0:0) [Endoplasmic Reticulum Membrane]
4. LPA(a-25:0/0:0) + Anteisotridecanoyl-CoA => Coenzyme A + PA(a-25:0/a-13:0); catalysed by 1-acyl-sn-glycerol-3-phosphate acyltransferase alpha (AGPAT1)
5. PA(a-25:0/a-13:0) + Water => DG(a-25:0/a-13:0/0:0) + Phosphate; catalysed by Lipin 1 (LPIN1)
6. Isodocosanoyl-CoA + DG(a-25:0/a-13:0/0:0) => Coenzyme A + TG(a-25:0/a-13:0/i-22:0); catalysed by Diacylglycerol O-acyltransferase 1 (DGAT1)

Linked pathways
Glycolysis via Dihydroxyacetone phosphate

Proteins
Glycerol-3-phosphate dehydrogenase [NAD(+)], cytoplasmic (GPD1, Q5EA88); Dihydroxyacetone phosphate acyltransferase (GNPAT, A4IF87); Lipin 1 (LPIN1, E1BPE8); Diacylglycerol O-acyltransferase 1 (DGAT1, Q8MK44); 1-acyl-sn-glycerol-3-phosphate acyltransferase alpha (AGPAT1, Q95JH2)

Metabolites
Anteisopentacosanoyl-CoA; Anteisotridecanoyl-CoA; Coenzyme A; DG(a-25:0/a-13:0/0:0); Dihydroxyacetone phosphate; Glycerol 3-phosphate; Hydrogen Ion; Isodocosanoyl-CoA; LPA(a-25:0/0:0); NAD; NADH; PA(a-25:0/a-13:0); Phosphate; TG(a-25:0/a-13:0/i-22:0); Water

References
PMID 8944226